iY75_1357 (pascalaldo/bigg_models_data): genome-scale metabolic model of an organism or community that the file does not name
File iY75_1357.xml in the GitHub repository pascalaldo/bigg_models_data.

The model has 2761 reactions, 2345 metabolites and 1357 genes. Metabolites by compartment: cytosol 1096, extracellular space 769, periplasm 480.

Subsystems (reactions, genes):
- Exchange and demand reactions: 343, 0
- Transport, Inner Membrane: 336, 244
- Transport, Outer Membrane Porin: 271, 7
- Glycerophospholipid Metabolism: 246, 24
- Cofactor and Prosthetic Group Biosynthesis: 228, 180
- Alternate Carbon Metabolism: 199, 179
- Nucleotide Salvage Pathway: 141, 78
- Cell Envelope Biosynthesis: 134, 53
- Inorganic Ion Transport and Metabolism: 118, 79
- Lipopolysaccharide Biosynthesis / Recycling: 71, 56
- Exchange: 53, 5
- Membrane Lipid Metabolism: 52, 15
- Oxidative Phosphorylation: 50, 93
- Transport, Outer Membrane: 47, 25
- Arginine and Proline Metabolism: 41, 41
- Murein Recycling: 38, 29
- Unassigned: 28, 34
- Purine and Pyrimidine Biosynthesis: 26, 22
- Tyrosine, Tryptophan, and Phenylalanine Metabolism: 23, 24
- tRNA Charging: 22, 23
- Glycolysis/Gluconeogenesis: 22, 33
- Threonine and Lysine Metabolism: 19, 19
- Transport Outer Membrane Porin: 18, 4
- Valine, Leucine, and Isoleucine Metabolism: 16, 15
- Methionine Metabolism: 16, 14
- Transport: 16, 15
- Murein Biosynthesis: 15, 10
- Citric Acid Cycle: 14, 21
- Cysteine Metabolism: 14, 25
- Glycine and Serine Metabolism: 14, 14
- Nitrogen Metabolism: 13, 16
- Pentose Phosphate Pathway: 12, 14
- Aromatic Acid Breakdown: 12, 12
- Pyruvate Metabolism: 11, 37
- Alanine and Aspartate Metabolism: 10, 13
- Histidine Metabolism: 10, 9
- Methylglyoxal Metabolism: 9, 8
- Folate Metabolism: 9, 10
- Anaplerotic Reactions: 8, 10
- Reactions with no subsystem: 6, 3
- Glutamate Metabolism: 6, 10
- Transport Inner Membrane: 5, 2
- Glyoxylate Metabolism: 4, 4
- Lysine Metabolism: 3, 3
- Alternate Carbon source: 2, 1
- penicillin breakdown: 2, 4
- Lipopolysaccharide Biosynthesis Recycling: 2, 6
- Transport Outer Membrane: 1, 5
- Histidine metabolism: 1, 0
- Translation: 1, 1
- Phenylalanine Metabolism: 1, 5
- Tryptophan metabolism: 1, 1
- Inner Membrane: 1, 1
- purine metabolism: 1, 1

Biomass reaction E. coli biomass objective function (iJO1366) - WT - with 53.95 GAM estimate: 0.000223 Thiamine diphosphate [cytosol] + 0.000324 Zinc [cytosol] + 0.000223 10-Formyltetrahydrofolate [cytosol] + 0.004952 Calcium [cytosol] + 0.209121 GTP [cytosol] + 0.000223 chorismate [cytosol] + 9.8e-05 Succinyl-CoA [cytosol] + 0.009618 phosphatidylethanolamine (dihexadec-9enoyl, n-C16:1) [cytosol] + 0.000168 Coenzyme A [cytosol] + 0.129799 CTP [cytosol] + 0.282306 L-Isoleucine [cytosol] + 0.012747 phosphatidylethanolamine (dioctadec-11-enoyl, n-C18:1) [periplasm] + 0.214798 L-Proline [cytosol] + 4.5e-05 Nicotinamide adenine dinucleotide - reduced [cytosol] + 0.000223 Protoheme [cytosol] + 0.154187 Glycogen [cytosol] + 0.000223 Enterochelin [cytosol] + 0.03327 Putrescine [cytosol] + 0.024805 dTTP [cytosol] + 0.000335 Nicotinamide adenine dinucleotide phosphate - reduced [cytosol] + 0.004952 Chloride [cytosol] + 0.180021 L-Phenylalanine [cytosol] + 0.000223 Flavin adenine dinucleotide oxidized [cytosol] + 0.255712 L-Glutamate [cytosol] + 0.000116 bis-molybdopterin guanine dinucleotide [cytosol] + 0.28742 L-Arginine [cytosol] + 0.234232 L-Aspartate [cytosol] + 0.001345 two linked disacharide tripeptide murein units (uncrosslinked, middle of chain) [periplasm] + 0.000658 Mn2+ [cytosol] + 0.000223 Reduced glutathione [cytosol] + 0.000223 2-Demethylmenaquinol 8 [cytosol] + 0.437778 L-Leucine [cytosol] + 0.004957 phosphatidylethanolamine (dioctadec-11-enoyl, n-C18:1) [cytosol] + 0.031798 phosphatidylethanolamine (dihexadecanoyl, n-C16:0) [periplasm] + 0.000223 Heme O [cytosol] + 0.140101 UTP [cytosol] + 0.255712 L-Glutamine [cytosol] + 0.007428 Fe3+ [cytosol] + 0.008151 core oligosaccharide lipid A [extracellular space] + 0.002288 Phosphatidylglycerol (dioctadec-11-enoyl, n-C18:1) [cytosol] + 0.005707 Phosphatidylglycerol (dihexadecanoyl, n-C16:0) [cytosol] + 0.002944 cardiolipin (tetrahexadecanoyl, n-C16:0) [periplasm] + 0.000605 two disacharide linked murein units, tripeptide crosslinked tetrapeptide (A2pm->D-ala) (middle of chain) [periplasm] + 3e-06 lipoate (protein bound) [cytosol] + 0.00229 cardiolipin (tetrahexadec-9-enoyl, n-C16:1) [periplasm] + 0.000674 Cu2+ [cytosol] + 7e-06 molybdopterin guanine dinucleotide [cytosol] + 0.000223 Adenosylcobalamin [cytosol] + 0.149336 L-Methionine [cytosol] + 0.000223 S-Adenosyl-L-methionine [cytosol] + 0.006388 Fe2+ [cytosol] + 0.000673 three disacharide linked murein units (tetrapeptide crosslinked tetrapeptide (A2pm->D-ala) & tetrapeptide corsslinked tetrapeptide (A2pm->D-ala)) (middle of chain) [periplasm] + 0.499149 L-Alanine [cytosol] + 0.001961 Phosphatidylglycerol (dioctadec-11-enoyl, n-C18:1) [periplasm] + 0.234232 L-Asparagine [cytosol] + 0.000248 [4Fe-4S] iron-sulfur cluster [cytosol] + 0.133993 L-Tyrosine [cytosol] + 0.001787 Nicotinamide adenine dinucleotide [cytosol] + 0.092056 L-Histidine [cytosol] + 0.025612 dGTP [cytosol] + 0.024732 phosphatidylethanolamine (dihexadec-9enoyl, n-C16:1) [periplasm] + 0.004439 Phosphatidylglycerol (dihexadec-9-enoyl, n-C16:1) [cytosol] + 0.003805 Phosphatidylglycerol (dihexadec-9-enoyl, n-C16:1) [periplasm] + 0.000223 Ubiquinol-8 [cytosol] + 0.246506 L-Threonine [cytosol] + 0.000223 Siroheme [cytosol] + 0.005381 two linked disacharide tetrapeptide murein units (uncrosslinked, middle of chain) [periplasm] + 2.5e-05 [2Fe-2S] iron-sulfur cluster [cytosol] + 0.004892 Phosphatidylglycerol (dihexadecanoyl, n-C16:0) [periplasm] + 0.595297 Glycine [cytosol] + 0.18569 potassium [cytosol] + 0.004126 Sulfate [cytosol] + 0.000279 Acetyl-CoA [cytosol] + 0.055234 L-Tryptophan [cytosol] + 0.333448 L-Lysine [cytosol] + 2.4e-05 Co2+ [cytosol] + 0.005448 two disacharide linked murein units, tetrapeptide corsslinked tetrapeptide (A2pm->D-ala) (middle of chain) [periplasm] + 0.024805 dATP [cytosol] + 3.1e-05 Malonyl-CoA [cytosol] + 0.000307 nickel [cytosol] + 0.025612 dCTP [cytosol] + 0.209684 L-Serine [cytosol] + 0.411184 L-Valine [cytosol] + 0.012379 Ammonium [cytosol] + 0.000223 5-Methyltetrahydrofolate [cytosol] + 7e-06 molybdopterin cytosine dinucleotide [cytosol] + 0.000223 5,6,7,8-Tetrahydrofolate [cytosol] + 2e-06 Biotin [cytosol] + 0.000223 Menaquinol 8 [cytosol] + 0.000223 5,10-Methylenetetrahydrofolate [cytosol] + 0.000112 Nicotinamide adenine dinucleotide phosphate [cytosol] + 0.006744 Spermidine [cytosol] + 0.00118 cardiolipin (tetraoctadec-11-enoyl, n-C18:1) [periplasm] + 54.12 ATP [cytosol] + 0.088988 L-Cysteine [cytosol] + 5.5e-05 Undecaprenyl diphosphate [cytosol] + 0.000223 Riboflavin [cytosol] + 0.000223 Pyridoxal 5'-phosphate [cytosol] + 0.012366 phosphatidylethanolamine (dihexadecanoyl, n-C16:0) [cytosol] + 48.7529 H2O [cytosol] + 0.008253 magnesium [cytosol] + 7e-06 Molybdate [cytosol] => 0.749831 Diphosphate [cytosol] + 53.9459 Phosphate [cytosol] + 53.95 ADP [cytosol] + 53.95 H+ [cytosol]

Biomass reaction E. coli biomass objective function (iJO1366) - core - with 53.95 GAM estimate: 0.000223 Thiamine diphosphate [cytosol] + 0.000341 Zinc [cytosol] + 0.000223 10-Formyltetrahydrofolate [cytosol] + 0.005205 Calcium [cytosol] + 0.215096 GTP [cytosol] + 0.007808 Fe3+ [cytosol] + 0.006715 Fe2+ [cytosol] + 0.195193 potassium [cytosol] + 0.221055 L-Proline [cytosol] + 0.000223 Protoheme [cytosol] + 0.000323 nickel [cytosol] + 0.295792 L-Arginine [cytosol] + 5.5e-05 Undecaprenyl diphosphate [cytosol] + 0.005205 Chloride [cytosol] + 0.185265 L-Phenylalanine [cytosol] + 0.000223 Flavin adenine dinucleotide oxidized [cytosol] + 0.26316 L-Glutamate [cytosol] + 0.241055 L-Aspartate [cytosol] + 0.000122 bis-molybdopterin guanine dinucleotide [cytosol] + 0.000691 Mn2+ [cytosol] + 0.00026 [4Fe-4S] iron-sulfur cluster [cytosol] + 0.02106 phosphatidylethanolamine (dihexadec-9enoyl, n-C16:1) [periplasm] + 0.144104 UTP [cytosol] + 0.26316 L-Glutamine [cytosol] + 0.215792 L-Serine [cytosol] + 0.019456 KDO(2)-lipid IV(A) [extracellular space] + 54.1248 ATP [cytosol] + 0.056843 L-Tryptophan [cytosol] + 0.000576 Coenzyme A [cytosol] + 0.153686 L-Methionine [cytosol] + 0.000223 S-Adenosyl-L-methionine [cytosol] + 0.054154 phosphatidylethanolamine (dihexadec-9enoyl, n-C16:1) [cytosol] + 0.513689 L-Alanine [cytosol] + 0.000223 5,10-Methylenetetrahydrofolate [cytosol] + 0.137896 L-Tyrosine [cytosol] + 0.001831 Nicotinamide adenine dinucleotide [cytosol] + 0.013894 two disacharide linked murein units, pentapeptide crosslinked tetrapeptide (A2pm->D-ala) (middle of chain) [periplasm] + 0.000223 2-Octaprenyl-6-hydroxyphenol [cytosol] + 0.094738 L-Histidine [cytosol] + 0.027017 dGTP [cytosol] + 0.450531 L-Leucine [cytosol] + 0.027017 dCTP [cytosol] + 0.253687 L-Threonine [cytosol] + 0.000223 Siroheme [cytosol] + 0.290529 L-Isoleucine [cytosol] + 0.045946 phosphatidylethanolamine (dihexadecanoyl, n-C16:0) [periplasm] + 0.000223 Pyridoxal 5'-phosphate [cytosol] + 0.612638 Glycine [cytosol] + 0.004338 Sulfate [cytosol] + 2e-06 Biotin [cytosol] + 0.026166 dTTP [cytosol] + 0.343161 L-Lysine [cytosol] + 2.6e-05 [2Fe-2S] iron-sulfur cluster [cytosol] + 2.5e-05 Co2+ [cytosol] + 0.026166 dATP [cytosol] + 0.133508 CTP [cytosol] + 0.423162 L-Valine [cytosol] + 0.013013 Ammonium [cytosol] + 0.000223 5,6,7,8-Tetrahydrofolate [cytosol] + 0.000709 Cu2+ [cytosol] + 0.000447 Nicotinamide adenine dinucleotide phosphate [cytosol] + 0.09158 L-Cysteine [cytosol] + 0.000223 Riboflavin [cytosol] + 0.241055 L-Asparagine [cytosol] + 0.017868 phosphatidylethanolamine (dihexadecanoyl, n-C16:0) [cytosol] + 48.6015 H2O [cytosol] + 0.008675 magnesium [cytosol] + 7e-06 Molybdate [cytosol] => 53.9457 Phosphate [cytosol] + 0.773903 Diphosphate [cytosol] + 53.95 ADP [cytosol] + 53.95 H+ [cytosol]